One subsystem of bin31_IDBA_re-assembly_contigs.fa_assembly.RAST.mdl (vicru93/Community-scale-metabolic-modelling-in-AD), a genome-scale metabolic model of an organism or community that the file does not name: 4 reactions and 2 genes.
The model file names no subsystems; reactions are grouped by the subsystem or pathway that their identifiers have in BiGG, VMH, KEGG or MetaCyc, so a group may be only a fragment of its pathway.

reaction | equation | compartment | EC | gene rule | PMID
nitric oxide, NAD(P)H2:oxygen oxidoreductase | NADH + 2 O2 + 2 NO → NAD + H+ + 2 Nitrate | cytosol | 1.14.12.17 | bin31_IDBA_re-assembly_contigs.fa_assembly.RAST.CDS.2063_mRNA and bin31_IDBA_re-assembly_contigs.fa_assembly.RAST.CDS.2063 | -
nitric oxide, NADPH2:oxygen oxidoreductase | NADPH + 2 O2 + 2 NO → NADP + H+ + 2 Nitrate | cytosol | 1.14.12.17 | bin31_IDBA_re-assembly_contigs.fa_assembly.RAST.CDS.2063_mRNA and bin31_IDBA_re-assembly_contigs.fa_assembly.RAST.CDS.2063 | -
carbamate hydro-lyase | 2 H+ + Carbamate → CO2 + NH3 | cytosol | 3.5.1.110, 4.2.1.104 | - | -
ammonia:ferricytochrome-c oxidoreductase | 8 H+ + Nitrite + 6 Cytochrome c2+ → 2 H2O + NH3 + 6 Cytochrome c3+ | cytosol | 1.7.2.2 | - | -

Subsystem: Nitrogen metabolism